Methionine Metabolism in Escherichia coli
Subsystem of Escherichia coli (SysBioChalmers/MESBcourse), a genome-scale metabolic model of Escherichia coli. It holds 14 reactions and 13 genes.

- S-Adenosyl-L-homocysteine + H2O → Adenine + S-Ribosyl-L-homocysteine in the cytoplasm. S-adenosylhomocysteine nucleosidase (EC 3.2.2.9), encoded by ECD_00158.
- S-Ribosyl-L-homocysteine → 4,5-dihydroxy-2,3-pentanedione + L-Homocysteine in the cytoplasm. S-ribosylhomocysteine cleavage enzyme (EC 4.4.1.21), encoded by ECD_02542.
- 4,5-dihydroxy-2,3-pentanedione → H2O + 4-hydroxy-5-methyl-3-2H-furanone in the cytoplasm. 4 5 dihydroxy 2 3 pentanedione cyclization spontaneous, spontaneous (no gene).
- 4,5-dihydroxy-2,3-pentanedione → (2R,4S)-2-methyl-2,4-dihydroxydihydrofuran-3-one in the cytoplasm. 4,5-dihydroxy-2,3-pentanedione cyclization (spontaneous), spontaneous (no gene).
- H2O + (2R,4S)-2-methyl-2,4-dihydroxydihydrofuran-3-one → (2R,4S)-2-methyl-2,3,3,4-tetrahydroxytetrahydrofuran in the cytoplasm. (2R,4S)-2-methyl-2,3,3,4-tetrahydroxytetrahydrofuran synthesis (spontaneous), spontaneous (no gene).
- 5-Methyltetrahydrofolate + L-Homocysteine → H+ + L-Methionine + 5,6,7,8-Tetrahydrofolate in the cytoplasm. methionine synthase (EC 2.1.1.13), encoded by ECD_03891 or ECD_03708.
- ATP + H2O + L-Methionine → S-Adenosyl-L-methionine + Phosphate + Diphosphate in the cytoplasm. methionine adenosyltransferase (EC 2.5.1.6), encoded by ECD_02772.
- Hydrogen peroxide + L-Methionine → H2O + L-Methionine Sulfoxide in the cytoplasm. methionine oxidation (spontaneous), spontaneous (no gene).
- L-Methionine Sulfoxide + Reduced thioredoxin → H2O + L-Methionine + Oxidized thioredoxin in the cytoplasm. L-methionine-S-oxide reductase (EC 1.8.4.13, 1.8.4.14), encoded by (ECD_04090 and ECD_02476) or (ECD_04090 and ECD_03659).
- Hydrogen peroxide + L-Methionine → H2O + L-methionine-R-sulfoxide in the cytoplasm. methionine oxidation 2 (spontaneous), spontaneous (no gene).
- L-methionine-R-sulfoxide + Reduced thioredoxin → H2O + L-Methionine + Oxidized thioredoxin in the cytoplasm. L-methionine-R-sulfoxide reductase (EC 1.8.4.14), encoded by (ECD_01747 and ECD_02476) or (ECD_01747 and ECD_03659).
- L-Homoserine + Succinyl-CoA → CoA + O-Succinyl-L-homoserine in the cytoplasm. homoserine O-succinyltransferase (EC 2.3.1.46), encoded by ECD_03885.
- L-Cysteine + O-Succinyl-L-homoserine → L-Cystathionine + H+ + Succinate in the cytoplasm. O-succinylhomoserine lyase (L-cysteine) (EC 2.5.1.48), encoded by ECD_03825.
- L-Cystathionine + H2O → L-Homocysteine + Ammonium + Pyruvate in the cytoplasm. cystathionine b-lyase (EC 4.4.1.8), encoded by ECD_01591 or ECD_02881.

Genes: ECD_00158, ECD_01591, ECD_02881, ECD_03885, ECD_02772, ECD_03891, ECD_03708, ECD_04090, ECD_02476, ECD_03659, ECD_01747, ECD_02542, ECD_03825